Murein Recycling in an organism or community that the file does not name
Subsystem of 133 (SBRG/bigg_models), a genome-scale metabolic model of an organism or community that the file does not name. It holds 38 reactions and 29 genes.

1. D-alanine-D-alanine dipeptidase (ALAALAD), EC 3.4.13.22
   H2O + D-Alanyl-D-alanine → 2 D-Alanine  (cytosol)
   Genes: ECH74115_2100

2. Murein D,D-endopeptidase (murein3px4p) (periplasm) (MDDEP2pp)
   H2O + two disacharide linked murein units, tripeptide crosslinked tetrapeptide (A2pm->D-ala) (middle of chain) → two linked disacharide tetrapeptide and tripeptide murein units (uncrosslinked, middle of chain)  (periplasm)
   Genes: ECH74115_4504 or ECH74115_3469 or ECH74115_3260

3. Murein lytic transglycosylase (murein4p3p) (periplasm) (MLTGY2pp)
   two linked disacharide tetrapeptide and tripeptide murein units (uncrosslinked, middle of chain) → N-Acetyl-D-glucosamine(anhydrous)N-Acetylmuramyl-tripeptide + N-Acetyl-D-glucosamine(anhydrous)N-Acetylmuramyl-tetrapeptide  (periplasm)
   Genes: ECH74115_1680 or ECH74115_3794 or ECH74115_4267 or ECH74115_5907 or ECH74115_4078 or ECH74115_3948

4. N-Acetyl-D-glucosamine(anhydrous)N-Acetylmuramyl-tripeptide amidase (periplasm) (AGM3PApp)
   H2O + N-Acetyl-D-glucosamine(anhydrous)N-Acetylmuramyl-tripeptide → L-alanine-D-glutamate-meso-2,6-diaminoheptanedioate + N-Acetyl-D-glucosamine(anhydrous)N-Acetylmuramic acid  (periplasm)
   Genes: ECH74115_3665 or ECH74115_4082 or ECH74115_5685

5. Tripeptide (LalaDgluMdap) transport via ABC system (periplasm) (3PEPTabcpp)
   ATP [cytosol] + H2O [cytosol] + L-alanine-D-glutamate-meso-2,6-diaminoheptanedioate [periplasm] → L-alanine-D-glutamate-meso-2,6-diaminoheptanedioate [cytosol] + ADP [cytosol] + H+ [cytosol] + Phosphate [cytosol]
   Genes: ECH74115_1977 and ECH74115_1730 and ECH74115_1731 and ECH74115_1732 and ECH74115_1733

6. L-alanyl-gamma-D-glutamyl-meso-diaminopimelate hydrolase (LADGMDH)
   L-alanine-D-glutamate-meso-2,6-diaminoheptanedioate + H2O → L-alanine-D-glutamate + meso-2,6-Diaminoheptanedioate  (cytosol)
   Genes: ECH74115_1970

7. L-alanyl-gamma-glutamate epimerase (ALAGLUE), EC 5.1.1.20
   L-alanine-D-glutamate ⇌ L-alanine-L-glutamate  (cytosol)
   Genes: ECH74115_1971

8. L-alanyl-gamma-L-glutamate peptidase (LALGP), EC 3.4.13.18
   H2O + L-alanine-L-glutamate → L-Glutamate + L-Alanine  (cytosol)
   Genes: ECH74115_0282

9. UDP-N-acetylmuramate:L-alanyl-gamma-D-glutamyl-meso-diaminopimelate ligase (UM3PL)
   L-alanine-D-glutamate-meso-2,6-diaminoheptanedioate + ATP + UDP-N-acetylmuramate → ADP + H+ + Phosphate + UDP-N-acetylmuramoyl-L-alanyl-D-gamma-glutamyl-meso-2,6-diaminopimelate  (cytosol)
   Genes: ECH74115_5752

10. GlcNAc-anhMurNAc transport in via proton symport (periplasm) (AGMt2pp)
   H+ [periplasm] + N-Acetyl-D-glucosamine(anhydrous)N-Acetylmuramic acid [periplasm] → H+ [cytosol] + N-Acetyl-D-glucosamine(anhydrous)N-Acetylmuramic acid [cytosol]
   Genes: ECH74115_0517

11. N-Acetyl-D-glucosamine(anhydrous)N-Acetylmuramyl beta -1,4-N-acetylglucosaminidase (AGMH)
   N-Acetyl-D-glucosamine(anhydrous)N-Acetylmuramic acid + H2O → 1,6-anhydrous-N-Acetylmuramate + N-Acetyl-D-glucosamine  (cytosol)
   Genes: ECH74115_1487

12. N-acetylglucosamine kinase (ACGAMK), EC 2.7.1.59
   ATP + N-Acetyl-D-glucosamine → ADP + N-Acetyl-D-glucosamine 6-phosphate + H+  (cytosol)
   Genes: ECH74115_1499

13. 1,6-anhydrous-N-Acetylmuramate kinase (ANHMK)
   ATP + H2O + 1,6-anhydrous-N-Acetylmuramate → ADP + H+ + N-acetylmuramate 6-phosphate  (cytosol)
   Genes: ECH74115_2352

14. GlcNAc-anhMurNAc tripeptide transport in via proton symport (periplasm) (AGM3Pt2pp)
   N-Acetyl-D-glucosamine(anhydrous)N-Acetylmuramyl-tripeptide [periplasm] + H+ [periplasm] → N-Acetyl-D-glucosamine(anhydrous)N-Acetylmuramyl-tripeptide [cytosol] + H+ [cytosol]
   Genes: ECH74115_0517

15. N-Acetyl-D-glucosamine(anhydrous)N-Acetylmuramyl-tripeptide amidase (AGM3PA)
   N-Acetyl-D-glucosamine(anhydrous)N-Acetylmuramyl-tripeptide + H2O → L-alanine-D-glutamate-meso-2,6-diaminoheptanedioate + N-Acetyl-D-glucosamine(anhydrous)N-Acetylmuramic acid  (cytosol)
   Genes: ECH74115_0116

16. N-Acetyl-D-glucosamine(anhydrous)N-Acetylmuramyl-tripeptide beta -1,4-N-acetylglucosaminidase (AGM3PH)
   N-Acetyl-D-glucosamine(anhydrous)N-Acetylmuramyl-tripeptide + H2O → N-Acetyl-D-glucosamine + 1,6-anhydrous-N-Acetylmuramyl-tripeptide  (cytosol)
   Genes: ECH74115_1487

17. Anhydrous-N-Acetylmuramyl-tripeptide amidase (AM3PA)
   H2O + 1,6-anhydrous-N-Acetylmuramyl-tripeptide → L-alanine-D-glutamate-meso-2,6-diaminoheptanedioate + 1,6-anhydrous-N-Acetylmuramate  (cytosol)
   Genes: ECH74115_0116

18. N-Acetyl-D-glucosamine(anhydrous)N-Acetylmuramyl-tetrapeptide amidase (periplasm) (AGM4PApp)
   H2O + N-Acetyl-D-glucosamine(anhydrous)N-Acetylmuramyl-tetrapeptide → L-alanine-D-glutamate-meso-2,6-diaminoheptanedioate-D-alanine + N-Acetyl-D-glucosamine(anhydrous)N-Acetylmuramic acid  (periplasm)
   Genes: ECH74115_3665 or ECH74115_4082 or ECH74115_5685

19. Tetrapeptide L,D-carboxypeptidase (periplasm) (4PCPpp)
   L-alanine-D-glutamate-meso-2,6-diaminoheptanedioate-D-alanine + H2O → L-alanine-D-glutamate-meso-2,6-diaminoheptanedioate + D-Alanine  (periplasm)

20. Tetrapeptide (LalaDgluMdapDala) transport via ABC system (periplasm) (4PEPTabcpp)
   ATP [cytosol] + L-alanine-D-glutamate-meso-2,6-diaminoheptanedioate-D-alanine [periplasm] + H2O [cytosol] → ADP [cytosol] + L-alanine-D-glutamate-meso-2,6-diaminoheptanedioate-D-alanine [cytosol] + H+ [cytosol] + Phosphate [cytosol]
   Genes: ECH74115_1729 and ECH74115_1730 and ECH74115_1731 and ECH74115_1732 and ECH74115_1733

21. Tetrapeptide L,D-carboxypeptidase (4PCP)
   L-alanine-D-glutamate-meso-2,6-diaminoheptanedioate-D-alanine + H2O → L-alanine-D-glutamate-meso-2,6-diaminoheptanedioate + D-Alanine  (cytosol)
   Genes: ECH74115_1679

22. UDP-N-acetylmuramate:L-alanyl-gamma-D-glutamyl-meso-diaminopimelate-D-alanine ligase (UM4PL)
   ATP + L-alanine-D-glutamate-meso-2,6-diaminoheptanedioate-D-alanine + UDP-N-acetylmuramate → ADP + H+ + Phosphate + UDP-N-acetylmuramoyl-L-alanyl-D-gamma-glutamyl-meso-2,6-diaminopimelate-D-alanine  (cytosol)
   Genes: ECH74115_5752

23. UDP-N-acetylmuramoyl-L-alanyl-D-gamma-glutamyl-meso-2,6-diaminopimelate-D-alanine L,D-carboxypeptidase (UM4PCP)
   UDP-N-acetylmuramoyl-L-alanyl-D-gamma-glutamyl-meso-2,6-diaminopimelate-D-alanine + H2O → D-Alanine + UDP-N-acetylmuramoyl-L-alanyl-D-gamma-glutamyl-meso-2,6-diaminopimelate  (cytosol)
   Genes: ECH74115_1679

24. N-Acetyl-D-glucosamine(anhydrous)N-Acetylmuramyl-tetrapeptide L,D-carboxypeptidase (periplasmic) (AGM4PCPpp)
   N-Acetyl-D-glucosamine(anhydrous)N-Acetylmuramyl-tetrapeptide + H2O → D-Alanine + N-Acetyl-D-glucosamine(anhydrous)N-Acetylmuramyl-tripeptide  (periplasm)

25. GlcNAc-anhMurNAc tetrapeptide transport in via proton symport (periplasm) (AGM4Pt2pp)
   N-Acetyl-D-glucosamine(anhydrous)N-Acetylmuramyl-tetrapeptide [periplasm] + H+ [periplasm] → N-Acetyl-D-glucosamine(anhydrous)N-Acetylmuramyl-tetrapeptide [cytosol] + H+ [cytosol]
   Genes: ECH74115_0517

26. N-Acetyl-D-glucosamine(anhydrous)N-Acetylmuramyl-tetrapeptide amidase (AGM4PA)
   N-Acetyl-D-glucosamine(anhydrous)N-Acetylmuramyl-tetrapeptide + H2O → N-Acetyl-D-glucosamine(anhydrous)N-Acetylmuramic acid + L-alanine-D-glutamate-meso-2,6-diaminoheptanedioate-D-alanine  (cytosol)
   Genes: ECH74115_0116

27. N-Acetyl-D-glucosamine(anhydrous)N-Acetylmuramyl-tetrapeptide L,D-carboxypeptidase (AGM4PCP)
   N-Acetyl-D-glucosamine(anhydrous)N-Acetylmuramyl-tetrapeptide + H2O → N-Acetyl-D-glucosamine(anhydrous)N-Acetylmuramyl-tripeptide + D-Alanine  (cytosol)
   Genes: ECH74115_1679

28. N-Acetyl-D-glucosamine(anhydrous)N-Acetylmuramyl-tetrapeptide beta -1,4-N-acetylglucosaminidase (AGM4PH)
   H2O + N-Acetyl-D-glucosamine(anhydrous)N-Acetylmuramyl-tetrapeptide → 1,6-anhydrous-N-Acetylmuramyl-tetrapeptide + N-Acetyl-D-glucosamine  (cytosol)
   Genes: ECH74115_1487

29. Anhydrous-N-Acetylmuramyl-tetrapeptide amidase (AM4PA)
   H2O + 1,6-anhydrous-N-Acetylmuramyl-tetrapeptide → L-alanine-D-glutamate-meso-2,6-diaminoheptanedioate-D-alanine + 1,6-anhydrous-N-Acetylmuramate  (cytosol)
   Genes: ECH74115_0116

30. Anhydrous-N-Acetylmuramyl-tetrapeptide L,D-carboxypeptidase (AM4PCP)
   1,6-anhydrous-N-Acetylmuramyl-tetrapeptide + H2O → D-Alanine + 1,6-anhydrous-N-Acetylmuramyl-tripeptide  (cytosol)
   Genes: ECH74115_1679

31. Murein D,D-endopeptidase (murein5px4p) (periplasm) (MDDEP3pp)
   H2O + two disacharide linked murein units, pentapeptide crosslinked tetrapeptide (A2pm->D-ala) (middle of chain) → two linked disacharide pentapeptide and tetrapeptide murein units (uncrosslinked, middle of chain)  (periplasm)
   Genes: ECH74115_4504 or ECH74115_3469 or ECH74115_3260

32. Murein D,D-endopeptidase (murein4px4px4p) (periplasm) (MDDEP4pp)
   three disacharide linked murein units (tetrapeptide crosslinked tetrapeptide (A2pm->D-ala) & tetrapeptide corsslinked tetrapeptide (A2pm->D-ala)) (middle of chain) + H2O → three disacharide linked murein units (tetrapeptide crosslinked tetrapeptide (A2pm->D-ala), one uncrosslinked tetrapaptide) (middle of chain)  (periplasm)
   Genes: ECH74115_4504 or ECH74115_3469 or ECH74115_3260

33. Murein lytic transglycosylase (murein4px4p4p) (periplasm) (MLTGY4pp)
   three disacharide linked murein units (tetrapeptide crosslinked tetrapeptide (A2pm->D-ala), one uncrosslinked tetrapaptide) (middle of chain) → two disacharide linked murein units, tetrapeptide corsslinked tetrapeptide (A2pm->D-ala) (middle of chain) + N-Acetyl-D-glucosamine(anhydrous)N-Acetylmuramyl-tetrapeptide  (periplasm)
   Genes: ECH74115_3948 or ECH74115_1680 or ECH74115_4267 or ECH74115_3794 or ECH74115_5907 or ECH74115_4078

34. Murein D,D-endopeptidase (murein4px4p) (periplasm) (MDDEP1pp)
   H2O + two disacharide linked murein units, tetrapeptide corsslinked tetrapeptide (A2pm->D-ala) (middle of chain) → two linked disacharide tetrapeptide murein units (uncrosslinked, middle of chain)  (periplasm)
   Genes: ECH74115_4504 or ECH74115_3469 or ECH74115_3260

35. Murein lytic transglycosylase (murein4p4p) (periplasm) (MLTGY1pp)
   two linked disacharide tetrapeptide murein units (uncrosslinked, middle of chain) → 2 N-Acetyl-D-glucosamine(anhydrous)N-Acetylmuramyl-tetrapeptide  (periplasm)
   Genes: ECH74115_3794 or ECH74115_4267 or ECH74115_5907 or ECH74115_4078 or ECH74115_3948 or ECH74115_1680

36. Murein L,D-endopeptidase (murein3px3p) (periplasm) (MLDEP1pp)
   H2O + two disacharide linked murein units, tripeptide crosslinked tripeptide (A2pm->A2pm) (middle of chain) → two linked disacharide tripeptide murein units (uncrosslinked, middle of chain)  (periplasm)

37. Murein lytic transglycosylase (murein3p3p) (periplasm) (MLTGY3pp)
   two linked disacharide tripeptide murein units (uncrosslinked, middle of chain) → 2 N-Acetyl-D-glucosamine(anhydrous)N-Acetylmuramyl-tripeptide  (periplasm)
   Genes: ECH74115_1680 or ECH74115_4267 or ECH74115_3794 or ECH74115_5907 or ECH74115_4078 or ECH74115_3948

38. Murein L,D-endopeptidase (murein5px3p) (periplasm) (MLDEP2pp)
   two disacharide linked murein units, pentapeptide corsslinked tripeptide (A2pm->A2pm) (middle of chain) + H2O → two linked disacharide pentapeptide and tripeptide murein units (uncrosslinked, middle of chain)  (periplasm)

Genes: ECH74115_1977, ECH74115_1730, ECH74115_1731, ECH74115_1732, ECH74115_1733, ECH74115_1679, ECH74115_1729, ECH74115_1499, ECH74115_0116, ECH74115_3665, ECH74115_4082, ECH74115_5685, ECH74115_1487, ECH74115_0517, ECH74115_2100, ECH74115_1971, ECH74115_2352, ECH74115_1970, ECH74115_0282, ECH74115_4504, ECH74115_3469, ECH74115_3260, ECH74115_3794, ECH74115_4267, ECH74115_5907, ECH74115_4078, ECH74115_3948, ECH74115_1680, ECH74115_5752